AGORA2 Escherichia coli P0304777 1: Tetrahydrobiopterin metabolism
Organism: Escherichia coli P0304777 1
3 reactions and 2 genes.

1. 6, 7-Dihydropteridine Reductase, EC 1.5.1.34
   6,7-dihydrobiopterin + H+ + NADH -> NAD+ + 5,6,7,8-tetrahydrobiopterin  (cytosol)
   Genes: ECP03047771_RS02450

2. GTP Cyclohydrolase I, EC 3.5.4.16
   GTP + H2O -> 7,8-dihydroneopterin 3-triphosphate(4-) + Formate + H+  (cytosol)
   Genes: 1116163.3.2395_1.peg

3. NADPH:6, 7-Dihydropteridine Oxidoreductase Ec:1.5.1.34
   6,7-dihydrobiopterin + H+ + NADPH -> NADP+ + 5,6,7,8-tetrahydrobiopterin  (cytosol)
   Genes: ECP03047771_RS02450

Genes: ECP03047771_RS02450, 1116163.3.2395_1.peg